One subsystem of KBase model GCF_000092245.1, a genome-scale metabolic model of Arcobacter nitrofigilis DSM 7299: 9 reactions and 8 genes.
The model file names no subsystems; reactions are grouped by the subsystem or pathway that their identifiers have in BiGG, VMH, KEGG or MetaCyc, so a group may be only a fragment of its pathway.

- CoA + H+ + 2-Methylcitrate ⇌ H2O + Oxaloacetate + Propionyl-CoA in the cytosol. propanoyl-CoA:oxaloacetate C-propanoyltransferase (thioester-hydrolysing, 1-carboxyethyl-forming) (EC 2.3.3.5, 4.1.3.31), encoded by ARNIT_RS13715.
- Phosphate + Propionyl-CoA ⇌ CoA + Propionyl phosphate in the cytosol. propanoyl-CoA:phosphate propanoyltransferase (EC 2.3.1.-, 2.3.1.222, 2.3.1.8), encoded by ARNIT_RS03765.
- ATP + Propionate ⇌ ADP + Propionyl phosphate in the cytosol. ATP:propanoate phosphotransferase (EC 2.7.2.1, 2.7.2.15), encoded by ARNIT_RS03780 and ARNIT_RS03760.
- ATP + CoA + Propionate ⇌ ADP + Phosphate + Propionyl-CoA in the cytosol. Propanoate:CoA ligase (ADP-forming) (EC 6.2.1.13), encoded by ARNIT_RS15075.
- Methylisocitrate ⇌ Pyruvate + Succinate in the cytosol. (2S,3R)-3-hydroxybutane-1,2,3-tricarboxylate pyruvate-lyase (succinate-forming) (EC 4.1.3.30), encoded by ARNIT_RS13710.
- PPi + Propionyladenylate → ATP + Propionate in the cytosol. ATP:propanoate adenylyltransferase (EC 6.2.1.1, 6.2.1.17), encoded by ARNIT_RS15075.
- CoA + Propionyladenylate → AMP + H+ + Propionyl-CoA in the cytosol. Propionyladenylate:CoA propionyltransferase (EC 6.2.1.1, 6.2.1.17), encoded by ARNIT_RS15075.
- 2-Methylcitrate ⇌ H2O + cis-2-Methylaconitate in the cytosol. 2-Hydroxybutane-1,2,3-tricarboxylate hydro-lyase (EC 4.2.1.79), encoded by ARNIT_RS13720.
- Methylisocitrate ⇌ H2O + cis-2-Methylaconitate in the cytosol. (2S,3R)-3-Hydroxybutane-1,2,3-tricarboxylate hydro-lyase (EC 4.2.1.99), encoded by ARNIT_RS09825.

Subsystem: Propanoate metabolism